Cholesterol metabolism in Bifidobacterium sp MSTE12
Subsystem of AGORA2 Bifidobacterium sp MSTE12, a genome-scale metabolic model of Bifidobacterium sp MSTE12, version 2.01. It holds 3 reactions and 1 gene.

1. Dimethylallyltranstransferase, EC 2.5.1.1
   Dimethylallyl diphosphate + Isopentenyl diphosphate → Geranyl diphosphate + Diphosphate  (cytosol)
   Genes: unknown genes and HMPREF1494_RS06905 and unknown gene
   Rhea 22411; KEGG R01658; MetaNetX MNXR97512

2. Geranyltranstransferase, EC 2.5.1.10
   Geranyl diphosphate + Isopentenyl diphosphate → Farnesyl diphosphate + Diphosphate  (cytosol)
   Genes: unknown genes and HMPREF1494_RS06905
   Rhea 19364; KEGG R02003; MetaNetX MNXR99634

3. Farnesyltranstransferase, EC 2.5.1.29
   Farnesyl diphosphate + Isopentenyl diphosphate → 2-trans,6-trans,10-trans-geranylgeranyl diphosphate(3-) + Diphosphate  (cytosol)
   Genes: HMPREF1494_RS06905
   MetaNetX MNXR55435